Pathway: Nucleotide metabolism - Tritonibacter mobilis
KEGG pathway rmb01232
Organism: Tritonibacter mobilis (Prokaryotes > Bacteria > Alphaproteobacteria > Tritonibacter)
The steps and any description are KEGG's general ones. This genome's genes are matched to them by orthology.
Class: Pathway map

Deoxyribonucleotide biosynthesis, ADP/GDP/CDP/UDP => dATP/dGTP/dCTP/dUTP (module M00053, complete in this genome)
(1) ADP => dADP. dADP + Thioredoxin disulfide + H2O <=> Thioredoxin + ADP (R02017, EC 1.17.4.1). Catalysed by ribonucleoside-diphosphate reductase alpha chain: K529_007620, K529_010960; ribonucleoside-diphosphate reductase beta chain: K529_010965.
(2) dADP <=> dATP. ATP + dADP <=> ADP + dATP (R01137, EC 2.7.4.6). Catalysed by nucleoside-diphosphate kinase: ndk (K529_008610).
(3) New starting compound: GDP => dGDP. dGDP + Thioredoxin disulfide + H2O <=> GDP + Thioredoxin (R02019, EC 1.17.4.1). Catalysed by ribonucleoside-diphosphate reductase alpha chain: K529_007620, K529_010960; ribonucleoside-diphosphate reductase beta chain: K529_010965.
(4) dGDP <=> dGTP. ATP + dGDP <=> ADP + dGTP (R01857, EC 2.7.4.6). Catalysed by nucleoside-diphosphate kinase: ndk.
(5) New starting compound: CDP => dCDP. dCDP + Thioredoxin disulfide + H2O <=> Thioredoxin + CDP (R02024, EC 1.17.4.1). Catalysed by ribonucleoside-diphosphate reductase alpha chain: K529_007620, K529_010960; ribonucleoside-diphosphate reductase beta chain: K529_010965.
(6) dCDP <=> dCTP. ATP + dCDP <=> ADP + dCTP (R02326, EC 2.7.4.6). Catalysed by nucleoside-diphosphate kinase: ndk.
(7) New starting compound: UDP <=> dUDP. dUDP + Thioredoxin disulfide + H2O <=> Thioredoxin + UDP (R02018, EC 1.17.4.1). Catalysed by ribonucleoside-diphosphate reductase alpha chain: K529_007620, K529_010960; ribonucleoside-diphosphate reductase beta chain: K529_010965.
(8) dUDP <=> dUTP. ATP + dUDP <=> ADP + dUTP (R02331, EC 2.7.4.6). Catalysed by nucleoside-diphosphate kinase: ndk.

Pyrimidine deoxyribonucleotide biosynthesis, UDP => dTTP (module M00938, complete in this genome)
(1) UDP <=> dUDP. Reaction R02018 (K529_007620, K529_010960, K529_010965), as in step 7 of module M00053.
(2) dUDP <=> dUTP. Reaction R02331 (ndk), as in step 8 of module M00053.
(3) dUTP => dUMP. dUTP + H2O <=> dUMP + Diphosphate (R02100, EC 3.6.1.23). Catalysed by dUTP diphosphatase: K529_002080.
(4) dUMP => dTMP. dUMP + 5,10-Methylenetetrahydrofolate <=> Dihydrofolate + dTMP (R02101, EC 2.1.1.45). Catalysed by thymidylate synthase: K529_021280.
(5) dTMP => dTDP. ATP + dTMP <=> ADP + dTDP (R02094, EC 2.7.4.9). Catalysed by dTMP kinase: K529_019575.
(6) dTDP <=> dTTP. ATP + dTDP <=> ADP + dTTP (R02093, EC 2.7.4.6). Catalysed by nucleoside-diphosphate kinase: ndk.

Guanine ribonucleotide biosynthesis, IMP => GDP,GTP (module M00050, complete in this genome)
(1) IMP => Xanthosine 5'-phosphate. IMP + NAD+ + H2O <=> Xanthosine 5'-phosphate + NADH + H+ (R01130, EC 1.1.1.205). Catalysed by IMP dehydrogenase: K529_007250.
(2) Xanthosine 5'-phosphate => GMP. ATP + Xanthosine 5'-phosphate + Ammonia <=> AMP + Diphosphate + GMP (R01230, EC 6.3.5.2). Catalysed by GMP synthase (glutamine-hydrolysing): guaA (K529_006695). Alternatively: ATP + Xanthosine 5'-phosphate + L-Glutamine + H2O <=> AMP + Diphosphate + GMP + L-Glutamate (R01231, EC 6.3.5.2). Catalysed by GMP synthase (glutamine-hydrolysing): guaA.
(3) GMP <=> GDP. ATP + GMP <=> ADP + GDP (R00332, EC 2.7.4.8). Catalysed by guanylate kinase: K529_007010.
(4) GDP <=> GTP. ATP + GDP <=> ADP + GTP (R00330, EC 2.7.4.6). Catalysed by nucleoside-diphosphate kinase: ndk.

Pyrimidine ribonucleotide biosynthesis, UMP => UDP/UTP,CDP/CTP (module M00052, complete in this genome)
(1) UMP <=> UDP. ATP + UMP <=> ADP + UDP (R00158, EC 2.7.4.22). Catalysed by uridylate kinase: pyrH (K529_006505).
(2) UDP <=> UTP. ATP + UDP <=> ADP + UTP (R00156, EC 2.7.4.6). Catalysed by nucleoside-diphosphate kinase: ndk.
(3) UTP => CTP. ATP + UTP + Ammonia <=> ADP + Orthophosphate + CTP (R00571, EC 6.3.4.2). Catalysed by CTP synthase: K529_004200. Alternatively: ATP + UTP + L-Glutamine + H2O <=> ADP + Orthophosphate + CTP + L-Glutamate (R00573, EC 6.3.4.2). Catalysed by CTP synthase: K529_004200.
(4) CTP <=> CDP. ATP + CDP <=> ADP + CTP (R00570, EC 2.7.4.6). Catalysed by nucleoside-diphosphate kinase: ndk.

Adenine ribonucleotide degradation, AMP => Urate (module M00958, complete in this genome)
(1) AMP => IMP. Reaction R00181. No gene is listed for this step.
(2) IMP => Inosine. IMP + H2O <=> Inosine + Orthophosphate (R01126, EC 3.1.3.5). Catalysed by 5'/3'-nucleotidase: K529_005215; 5'-nucleotidase / UDP-sugar diphosphatase: K529_005835.
(3) From the substrate of step 1: AMP => Adenosine. AMP + H2O <=> Adenosine + Orthophosphate (R00183, EC 3.1.3.5). Catalysed by 5'/3'-nucleotidase: K529_005215; 5'-nucleotidase / UDP-sugar diphosphatase: K529_005835.
(4) Adenosine => Inosine. Adenosine + H2O <=> Inosine + Ammonia (R01560, EC 3.5.4.4). Catalysed by purine-nucleoside/S-methyl-5'-thioadenosine phosphorylase / adenosine deaminase: K529_010290.
(5) Inosine <=> Hypoxanthine. Inosine + Orthophosphate <=> Hypoxanthine + alpha-D-Ribose 1-phosphate (R01863, EC 2.4.2.1). Catalysed by purine-nucleoside phosphorylase: K529_020825; purine-nucleoside/S-methyl-5'-thioadenosine phosphorylase / adenosine deaminase: K529_010290.
(6) Hypoxanthine => Xanthine. Hypoxanthine + NAD+ + H2O <=> Xanthine + NADH + H+ (R01768, EC 1.17.1.4). Catalysed by xanthine dehydrogenase small subunit: K529_002260, K529_013220; xanthine dehydrogenase large subunit: K529_002255, K529_013225.
(7) Xanthine => Urate. Xanthine + NAD+ + H2O <=> Urate + NADH + H+ (R02103, EC 1.17.1.4). Catalysed by xanthine dehydrogenase small subunit: K529_002260, K529_013220; xanthine dehydrogenase large subunit: K529_002255, K529_013225.

Adenine ribonucleotide biosynthesis, IMP => ADP,ATP (module M00049, complete in this genome)
(1) IMP => N6-(1,2-Dicarboxyethyl)-AMP. GTP + IMP + L-Aspartate <=> GDP + Orthophosphate + N6-(1,2-Dicarboxyethyl)-AMP (R01135, EC 6.3.4.4). Catalysed by adenylosuccinate synthase: K529_004225.
(2) N6-(1,2-Dicarboxyethyl)-AMP => AMP. N6-(1,2-Dicarboxyethyl)-AMP <=> Fumarate + AMP (R01083, EC 4.3.2.2). Catalysed by adenylosuccinate lyase: K529_008320.
(3) AMP <=> ADP. ATP + AMP <=> 2 ADP (R00127, EC 2.7.4.3). Catalysed by adenylate kinase: K529_001115, K529_006130.
(4) ADP <=> ATP. ATP + NDP <=> ADP + Nucleoside triphosphate (R00331, EC 2.7.4.6). Catalysed by nucleoside-diphosphate kinase: ndk.

Guanine ribonucleotide degradation, GMP => Urate (module M00959, complete in this genome)
(1) GMP => Guanosine. GMP + H2O <=> Guanosine + Orthophosphate (R01227, EC 3.1.3.5). Catalysed by 5'/3'-nucleotidase: K529_005215; 5'-nucleotidase / UDP-sugar diphosphatase: K529_005835.
(2) Guanosine <=> Guanine. Guanosine + Orthophosphate <=> Guanine + alpha-D-Ribose 1-phosphate (R02147, EC 2.4.2.1). Catalysed by purine-nucleoside phosphorylase: K529_020825; purine-nucleoside/S-methyl-5'-thioadenosine phosphorylase / adenosine deaminase: K529_010290.
(3) Guanine => Xanthine. Guanine + H2O <=> Xanthine + Ammonia (R01676, EC 3.5.4.3). Catalysed by guanine deaminase: K529_004575, K529_017755.
(4) Xanthine => Urate. Reaction R02103 (K529_002260, K529_013220, K529_002255, K529_013225), as in step 7 of module M00958.

Further reactions
* AMP => Adenine. AMP + H2O <=> Adenine + D-Ribose 5-phosphate (R00182, EC 3.2.2.4). Catalysed by AMP nucleosidase: K529_013735.
* Adenine <=> AMP. AMP + Diphosphate <=> Adenine + 5-Phospho-alpha-D-ribose 1-diphosphate (R00190, EC 2.4.2.7). Catalysed by adenine phosphoribosyltransferase: K529_011070.
* Adenine => Hypoxanthine. Adenine + H2O <=> Hypoxanthine + Ammonia (R01244, EC 3.5.4.2). Catalysed by adenine deaminase: K529_013730.
* Hypoxanthine => IMP. IMP + Diphosphate <=> Hypoxanthine + 5-Phospho-alpha-D-ribose 1-diphosphate (R01132, EC 2.4.2.8). Catalysed by hypoxanthine phosphoribosyltransferase: K529_006730.
* dGTP => Deoxyguanosine. dGTP + H2O <=> Deoxyguanosine + Triphosphate (R01856, EC 3.1.5.1). Catalysed by dGTPase: K529_008890, K529_018395.
* dGMP => Deoxyguanosine. dGMP + H2O <=> Deoxyguanosine + Orthophosphate (R01968, EC 3.1.3.5, 3.1.3.89). Catalysed by 5'/3'-nucleotidase: K529_005215; 5'-nucleotidase: K529_014445; 5'-nucleotidase / UDP-sugar diphosphatase: K529_005835.
* Deoxyguanosine <=> Guanine. Deoxyguanosine + Orthophosphate <=> Guanine + 2-Deoxy-D-ribose 1-phosphate (R01969, EC 2.4.2.1). Catalysed by purine-nucleoside phosphorylase: K529_020825.
* Guanine => GMP. GMP + Diphosphate <=> Guanine + 5-Phospho-alpha-D-ribose 1-diphosphate (R01229, EC 2.4.2.22, 2.4.2.8). Catalysed by hypoxanthine phosphoribosyltransferase: K529_006730; xanthine phosphoribosyltransferase: K529_007650.
* dGMP <=> dGDP. ATP + dGMP <=> ADP + dGDP (R02090, EC 2.7.4.8). Catalysed by guanylate kinase: K529_007010.
* Cytosine => Uracil. Cytosine + H2O <=> Uracil + Ammonia (R00974, EC 3.5.4.1). Catalysed by cytosine/creatinine deaminase: K529_021815.
* Uracil => UMP. UMP + Diphosphate <=> Uracil + 5-Phospho-alpha-D-ribose 1-diphosphate (R00966, EC 2.4.2.9). Catalysed by uracil phosphoribosyltransferase: K529_005695.
* UMP => Uridine. UMP + H2O <=> Uridine + Orthophosphate (R00963, EC 3.1.3.5). Catalysed by 5'/3'-nucleotidase: K529_005215; 5'-nucleotidase / UDP-sugar diphosphatase: K529_005835.
* CMP => Cytidine. CMP + H2O <=> Cytidine + Orthophosphate (R00511, EC 3.1.3.5). Catalysed by 5'/3'-nucleotidase: K529_005215; 5'-nucleotidase / UDP-sugar diphosphatase: K529_005835.
* CMP <=> CDP. ATP + CMP <=> ADP + CDP (R00512, EC 2.7.4.25). Catalysed by CMP/dCMP kinase: K529_018125.
* Cytidine => Uridine. Cytidine + H2O <=> Uridine + Ammonia (R01878, EC 3.5.4.5). Catalysed by cytidine deaminase: K529_005680.
* dUMP => dUDP. ATP + dUMP <=> ADP + dUDP (R02098, EC 2.7.4.9). Catalysed by dTMP kinase: K529_019575.
* dUMP => Deoxyuridine. dUMP + H2O <=> Deoxyuridine + Orthophosphate (R02102, EC 3.1.3.5, 3.1.3.89). Catalysed by 5'/3'-nucleotidase: K529_005215; 5'-nucleotidase: K529_014445; 5'-nucleotidase / UDP-sugar diphosphatase: K529_005835.
* Deoxyuridine => dUMP. ATP + Deoxyuridine <=> ADP + dUMP (R02099, EC 2.7.1.21). Catalysed by thymidine kinase: K529_010250.
* dCMP => Deoxycytidine. dCMP + H2O <=> Deoxycytidine + Orthophosphate (R01664, EC 3.1.3.5, 3.1.3.89). Catalysed by 5'/3'-nucleotidase: K529_005215; 5'-nucleotidase: K529_014445; 5'-nucleotidase / UDP-sugar diphosphatase: K529_005835.
* dCMP <=> dCDP. ATP + dCMP <=> ADP + dCDP (R01665, EC 2.7.4.25). Catalysed by CMP/dCMP kinase: K529_018125.
* Deoxycytidine => Deoxyuridine. Deoxycytidine + H2O <=> Deoxyuridine + Ammonia (R02485, EC 3.5.4.5). Catalysed by cytidine deaminase: K529_005680.
* dCTP => dUTP. dCTP + H2O <=> dUTP + Ammonia (R02325, EC 3.5.4.13). Catalysed by dCTP deaminase: K529_008845, K529_014020.
* dTMP => Thymidine. dTMP + H2O <=> Thymidine + Orthophosphate (R01569, EC 3.1.3.5, 3.1.3.89). Catalysed by 5'/3'-nucleotidase: K529_005215; 5'-nucleotidase: K529_014445; 5'-nucleotidase / UDP-sugar diphosphatase: K529_005835.
* Thymidine => dTMP. ATP + Thymidine <=> ADP + dTMP (R01567, EC 2.7.1.21). Catalysed by thymidine kinase: K529_010250.
* Thymidine <=> Thymine. Thymidine + Orthophosphate <=> Thymine + 2-Deoxy-D-ribose 1-phosphate (R01570, EC 2.4.2.4). Catalysed by thymidine phosphorylase: K529_005685.
* dTTP => dTMP. dTTP + H2O <=> dTMP + Diphosphate (R11323, EC 3.6.1.9, 3.6.1.-). Catalysed by nucleoside triphosphate diphosphatase: K529_008715; nucleoside triphosphate pyrophosphatase: K529_014570, K529_017350.
* Adenosine <=> Adenine. Adenosine + Orthophosphate <=> Adenine + alpha-D-Ribose 1-phosphate (R01561, EC 2.4.2.1). Catalysed by purine-nucleoside phosphorylase: K529_020825; purine-nucleoside/S-methyl-5'-thioadenosine phosphorylase / adenosine deaminase: K529_010290.
* Xanthine => Xanthosine 5'-phosphate. Xanthosine 5'-phosphate + Diphosphate <=> Xanthine + 5-Phospho-alpha-D-ribose 1-diphosphate (R02142, EC 2.4.2.22, 2.4.2.8). Catalysed by hypoxanthine phosphoribosyltransferase: K529_006730; xanthine phosphoribosyltransferase: K529_007650.
* Xanthosine 5'-phosphate => Xanthosine. Xanthosine 5'-phosphate + H2O <=> Xanthosine + Orthophosphate (R02719, EC 3.1.3.5). Catalysed by 5'/3'-nucleotidase: K529_005215; 5'-nucleotidase / UDP-sugar diphosphatase: K529_005835.
* Xanthosine <=> Xanthine. Xanthosine + Orthophosphate <=> Xanthine + alpha-D-Ribose 1-phosphate (R02297, EC 2.4.2.1). Catalysed by purine-nucleoside phosphorylase: K529_020825.
* ATP => AMP. ATP + H2O <=> AMP + Diphosphate (R00087, EC 3.6.1.9). Catalysed by nucleoside triphosphate diphosphatase: K529_008715.
* GTP => GMP. GTP + H2O <=> GMP + Diphosphate (R00426, EC 3.6.1.9). Catalysed by nucleoside triphosphate diphosphatase: K529_008715.
* UTP => UMP. UTP + H2O <=> UMP + Diphosphate (R00662, EC 3.6.1.9, 3.6.1.-). Catalysed by nucleoside triphosphate diphosphatase: K529_008715; nucleoside triphosphate pyrophosphatase: K529_014570, K529_017350.
* CTP => CMP. CTP + H2O <=> CMP + Diphosphate (R00515, EC 3.6.1.9, 3.6.1.-). Catalysed by nucleoside triphosphate diphosphatase: K529_008715; nucleoside triphosphate pyrophosphatase: K529_014570, K529_017350.
* XTP => Xanthosine 5'-phosphate. XTP + H2O <=> Xanthosine 5'-phosphate + Diphosphate (R02720, EC 3.6.1.66). Catalysed by XTP/dITP diphosphohydrolase: K529_014620.
* dIDP <=> dITP. ATP + dIDP <=> ADP + dITP (R03530, EC 2.7.4.6). Catalysed by nucleoside-diphosphate kinase: ndk.
* dITP => 2'-Deoxyinosine 5'-phosphate. dITP + H2O <=> 2'-Deoxyinosine 5'-phosphate + Diphosphate (R03531, EC 3.6.1.66). Catalysed by XTP/dITP diphosphohydrolase: K529_014620.
* 2'-Deoxyinosine 5'-phosphate => Deoxyinosine. 2'-Deoxyinosine 5'-phosphate + H2O <=> Deoxyinosine + Orthophosphate (R12958, EC 3.1.3.5, 3.1.3.89). Catalysed by 5'/3'-nucleotidase: K529_005215; 5'-nucleotidase: K529_014445; 5'-nucleotidase / UDP-sugar diphosphatase: K529_005835.
* Deoxyinosine <=> Hypoxanthine. Deoxyinosine + Orthophosphate <=> Hypoxanthine + 2-Deoxy-D-ribose 1-phosphate (R02748, EC 2.4.2.1). Catalysed by purine-nucleoside phosphorylase: K529_020825.
* IDP <=> ITP. ATP + IDP <=> ADP + ITP (R00722, EC 2.7.4.6). Catalysed by nucleoside-diphosphate kinase: ndk.
* dAMP <=> dADP. ATP + dAMP <=> ADP + dADP (R01547, EC 2.7.4.3). Catalysed by adenylate kinase: K529_001115, K529_006130.
* dAMP => Deoxyadenosine. dAMP + H2O <=> Deoxyadenosine + Orthophosphate (R02088, EC 3.1.3.5, 3.1.3.89). Catalysed by 5'/3'-nucleotidase: K529_005215; 5'-nucleotidase: K529_014445; 5'-nucleotidase / UDP-sugar diphosphatase: K529_005835.
* Deoxyadenosine <=> Adenine. Deoxyadenosine + Orthophosphate <=> Adenine + 2-Deoxy-D-ribose 1-phosphate (R02557, EC 2.4.2.1). Catalysed by purine-nucleoside phosphorylase: K529_020825.

Modules complete in this genome
* Adenine ribonucleotide biosynthesis, IMP => ADP,ATP (M00049)
* Guanine ribonucleotide biosynthesis, IMP => GDP,GTP (M00050)
* Pyrimidine ribonucleotide biosynthesis, UMP => UDP/UTP,CDP/CTP (M00052)
* Deoxyribonucleotide biosynthesis, ADP/GDP/CDP/UDP => dATP/dGTP/dCTP/dUTP (M00053)
* Pyrimidine deoxyribonucleotide biosynthesis, UDP => dTTP (M00938)
* Guanine ribonucleotide degradation, GMP => Urate (M00959)
* Adenine ribonucleotide degradation, AMP => Urate (M00958)
